A KEGG organism pathway
Organism: Pediococcus pentosaceus SL4 (Prokaryotes > Bacteria > Bacilli > Pediococcus)
The steps and any description are KEGG's general ones. This genome's genes are matched to them by orthology.

Reaction sequence 1
(1) Pyruvate + Thiamin diphosphate => 2-(alpha-Hydroxyethyl)thiamine diphosphate. Pyruvate + Thiamin diphosphate <=> 2-(alpha-Hydroxyethyl)thiamine diphosphate + CO2 (R00014, EC 1.2.4.1). Catalysed by pyruvate dehydrogenase E1 component subunit alpha: T256_08735; pyruvate dehydrogenase E1 component subunit beta: T256_08730.
(2) 2-(alpha-Hydroxyethyl)thiamine diphosphate + Enzyme N6-(lipoyl)lysine <=> [Dihydrolipoyllysine-residue acetyltransferase] S-acetyldihydrolipoyllysine + Thiamin diphosphate (R03270, EC 1.2.4.1). Catalysed by pyruvate dehydrogenase E1 component subunit alpha: T256_08735; pyruvate dehydrogenase E1 component subunit beta: T256_08730.
(3) [Dihydrolipoyllysine-residue acetyltransferase] S-acetyldihydrolipoyllysine <=> Acetyl-CoA + Enzyme N6-(dihydrolipoyl)lysine. Acetyl-CoA + Enzyme N6-(dihydrolipoyl)lysine <=> CoA + [Dihydrolipoyllysine-residue acetyltransferase] S-acetyldihydrolipoyllysine (R02569, EC 2.3.1.12). Catalysed by pyruvate dehydrogenase E2 component (dihydrolipoyllysine-residue acetyltransferase): T256_08725.
Alternative to steps 1-3: Pyruvate => Acetyl-CoA. Pyruvate + CoA + NAD+ <=> Acetyl-CoA + CO2 + NADH + H+ (R00209, EC 1.2.1.104). Catalysed by pyruvate dehydrogenase E1 component subunit alpha: T256_08735; pyruvate dehydrogenase E1 component subunit beta: T256_08730; dihydrolipoyl dehydrogenase: T256_08720; pyruvate dehydrogenase E2 component (dihydrolipoyllysine-residue acetyltransferase): T256_08725.
(4) Enzyme N6-(dihydrolipoyl)lysine <=> Enzyme N6-(lipoyl)lysine. Enzyme N6-(dihydrolipoyl)lysine + NAD+ <=> Enzyme N6-(lipoyl)lysine + NADH + H+ (R07618, EC 1.8.1.4). Catalysed by dihydrolipoyl dehydrogenase: T256_08720.

Reaction sequence 2
(1) Acetyl-CoA <=> Acetyl phosphate. Acetyl-CoA + Orthophosphate <=> CoA + Acetyl phosphate (R00230, EC 2.3.1.8). Catalysed by phosphate acetyltransferase: eutD (T256_01775).
(2) Acetyl phosphate <=> Acetate. ATP + Acetate <=> ADP + Acetyl phosphate (R00315, EC 2.7.2.1). Catalysed by acetate kinase: T256_01770, T256_08980.

Further reactions
Phosphoenolpyruvate => Pyruvate. ATP + Pyruvate <=> ADP + Phosphoenolpyruvate (R00200, EC 2.7.1.40). Catalysed by pyruvate kinase: T256_05370.
Pyruvate => Acetyl phosphate. Pyruvate + Orthophosphate + Oxygen <=> Acetyl phosphate + Hydrogen peroxide + CO2 (R00207, EC 1.2.3.3). Catalysed by pyruvate oxidase: T256_03415, T256_06175.
Acetyl phosphate => Acetate. Acetyl phosphate + H2O <=> Acetate + Orthophosphate (R00317, EC 3.6.1.7). Catalysed by acylphosphatase: T256_03805.
Pyruvate => Oxaloacetate. ATP + Pyruvate + HCO3- <=> ADP + Orthophosphate + Oxaloacetate (R00344, EC 6.4.1.1). Catalysed by pyruvate carboxylase: T256_01350.
Acetyl-CoA => Malonyl-CoA. ATP + Acetyl-CoA + HCO3- <=> ADP + Orthophosphate + Malonyl-CoA (R00742, EC 6.4.1.2). Catalysed by acetyl-CoA carboxylase, biotin carboxylase subunit: T256_04210; acetyl-CoA carboxylase carboxyl transferase subunit alpha: T256_04220; acetyl-CoA carboxylase carboxyl transferase subunit beta: T256_04215; acetyl-CoA carboxylase biotin carboxyl carrier protein: T256_04200.
(R)-Lactate <=> Pyruvate. (R)-Lactate + NAD+ <=> Pyruvate + NADH + H+ (R00704, EC 1.1.1.28). Catalysed by D-lactate dehydrogenase: T256_04275.
Phosphoenolpyruvate => Pyruvate. Nucleoside triphosphate + Pyruvate <=> NDP + Phosphoenolpyruvate (R02320, EC 2.7.1.40). Catalysed by pyruvate kinase: T256_05370.
(S)-Malate <=> Fumarate. (S)-Malate <=> Fumarate + H2O (R01082, EC 4.2.1.2). Catalysed by fumarate hydratase, class II: T256_01170.
(S)-Malate => (S)-Lactate. (S)-Malate <=> (S)-Lactate + CO2 (R11074, EC 4.1.1.101). Catalysed by malolactic enzyme: T256_07955.
(S)-Lactate <=> Pyruvate. (S)-Lactate + NAD+ <=> Pyruvate + NADH + H+ (R00703, EC 1.1.1.27). Catalysed by L-lactate dehydrogenase: T256_01210, ldh (T256_07670).
(S)-Lactate <=> (R)-Lactate (R01450, EC 5.1.2.1). Catalysed by lactate racemase: T256_08335.
Methylglyoxal <=> (S)-Lactaldehyde. (S)-Lactaldehyde + NADP+ <=> Methylglyoxal + NADPH + H+ (R02260, EC 1.1.1.283). Catalysed by methylglyoxal/glyoxal reductase: T256_00125.

This pathway is Pyruvate metabolism - Pediococcus pentosaceus SL4.
KEGG pathway ppen00620
Class: Metabolism > Carbohydrate metabolism

Modules complete in this genome
Phosphate acetyltransferase-acetate kinase pathway, acetyl-CoA => acetate (M00579)
Pyruvate oxidation, pyruvate => acetyl-CoA (M00307)
